Degradation of aromatic compounds - Micromonospora sp. SH-82
KEGG pathway micn01220
Organism: Micromonospora sp. SH-82 (Prokaryotes > Bacteria > Actinomycetota > Micromonospora)
Derived from the reference map by orthology, which does not show that the pathway is active here.
Only part of this genome's gene assignments is listed here.
Class: Pathway map

[Reactions]
  4-Hydroxy-2-oxopentanoate => Pyruvate + Acetaldehyde. Acetaldehyde + Pyruvate <=> 4-Hydroxy-2-oxopentanoate (R00750, EC 4.1.3.39). Catalysed by 4-hydroxy 2-oxovalerate aldolase: dmpG (WHN02_21900).

[Modules complete in this genome]
  Trans-cinnamate degradation, trans-cinnamate => acetyl-CoA (M00545)
